One subsystem of AGORA2 uncultured Ruminococcus sp ERR1022393, a genome-scale metabolic model of uncultured Ruminococcus sp ERR1022393, version 2.01: 17 reactions and 17 genes.

1. L-aspartate oxidase, EC 1.4.3.16
   L-aspartate + Water + O2 => Hydrogen peroxide + Ammonium + Oxaloacetate  (cytosol)
   Genes: uncultured_Ruminococcus_sp_ERR1022393.RAST.CDS.1709

2. L-aspartate oxidase, EC 1.4.3.16
   L-aspartate + Fumarate => proton + Iminoaspartate + Succinate  (cytosol)

3. quinolinate synthase, EC 4.1.99.-
   Dihydroxyacetone phosphate + Iminoaspartate => 2 Water + hydrogenphosphate + quinolinate(2-)  (cytosol)
   Genes: uncultured_Ruminococcus_sp_ERR1022393.RAST.CDS.2734

4. Nicotinate-Nucleotide Diphosphorylase (Carboxylating), EC 2.4.2.19
   2 proton + 5-Phospho-alpha-D-ribose 1-diphosphate + quinolinate(2-) => Carbon dioxide + Nicotinate D-ribonucleotide + Diphosphate  (cytosol)
   Genes: uncultured_Ruminococcus_sp_ERR1022393.RAST.CDS.1710

5. Nicotinate-Nucleotide Adenylyltransferase, EC 2.7.7.1, 2.7.7.18
   ATP + proton + Nicotinate D-ribonucleotide => Deamino-NAD+ + Diphosphate  (cytosol)
   Genes: uncultured_Ruminococcus_sp_ERR1022393.RAST.CDS.5571 or uncultured_Ruminococcus_sp_ERR1022393.RAST.CDS.5322

6. NAD synthase (nh3), EC 6.3.1.5, 6.3.5.1
   ATP + Deamino-NAD+ + Ammonium => AMP + proton + Nicotinamide adenine dinucleotide + Diphosphate  (cytosol)
   Genes: uncultured_Ruminococcus_sp_ERR1022393.RAST.CDS.2445 or uncultured_Ruminococcus_sp_ERR1022393.RAST.CDS.3263

7. Nicotinate-nucleotide dimethylbenzimidazole phosphoribosyltransferase, EC 2.4.2.21
   5,6-Dimethylbenzimidazole + Nicotinate D-ribonucleotide => N1-(5-Phospho-alpha-D-ribosyl)-5,6-dimethylbenzimidazole + proton + Nicotinate  (cytosol)
   Genes: uncultured_Ruminococcus_sp_ERR1022393.RAST.CDS.5537

8. nicotinic acid mononucleotide pyrophosphorylase, EC 6.3.4.21
   ATP + Water + Nicotinate + 5-Phospho-alpha-D-ribose 1-diphosphate => ADP + Nicotinate D-ribonucleotide + hydrogenphosphate + Diphosphate  (cytosol)
   Genes: uncultured_Ruminococcus_sp_ERR1022393.RAST.CDS.1604 or uncultured_Ruminococcus_sp_ERR1022393.RAST.CDS.3945

9. Nicotinamide-D-Ribonucleotide Amidohydrolase, EC 3.5.1.42
   Water + NMN <=> Ammonium + Nicotinate D-ribonucleotide  (cytosol)
   Genes: uncultured_Ruminococcus_sp_ERR1022393.RAST.CDS.4873

10. NAPRTase, EC 2.4.2.11
   proton + Nicotinate + 5-Phospho-alpha-D-ribose 1-diphosphate => Nicotinate D-ribonucleotide + Diphosphate  (cytosol)
   Genes: uncultured_Ruminococcus_sp_ERR1022393.RAST.CDS.1604 or uncultured_Ruminococcus_sp_ERR1022393.RAST.CDS.3945

11. nucleotide phosphatase, EC 2.4.2.1
   proton + Nicotinate + alpha-D-Ribose 1-phosphate <=> Nicotinate D-ribonucleoside + hydrogenphosphate  (cytosol)
   Genes: uncultured_Ruminococcus_sp_ERR1022393.RAST.CDS.1230 or uncultured_Ruminococcus_sp_ERR1022393.RAST.CDS.4547

12. L-aspartate oxidase, EC 1.4.3.16
   L-aspartate + O2 => Hydrogen peroxide + proton + Iminoaspartate  (cytosol)
   Genes: uncultured_Ruminococcus_sp_ERR1022393.RAST.CDS.1709

13. NAD Kinase, EC 2.7.1.23
   ATP + Nicotinamide adenine dinucleotide => ADP + proton + Nicotinamide adenine dinucleotide phosphate  (cytosol)
   Genes: uncultured_Ruminococcus_sp_ERR1022393.RAST.CDS.5190 or uncultured_Ruminococcus_sp_ERR1022393.RAST.CDS.5345

14. NAD kinase (dTTP), EC 2.7.1.23
   dTTP + Nicotinamide adenine dinucleotide => dTDP + proton + Nicotinamide adenine dinucleotide phosphate  (cytosol)
   Genes: uncultured_Ruminococcus_sp_ERR1022393.RAST.CDS.5345 or uncultured_Ruminococcus_sp_ERR1022393.RAST.CDS.5190

15. nicotinamide-nucleotide adenylyltransferase, EC 2.7.7.1, 2.7.7.18
   ATP + proton + NMN => Nicotinamide adenine dinucleotide + Diphosphate  (cytosol)
   Genes: uncultured_Ruminococcus_sp_ERR1022393.RAST.CDS.5571 or uncultured_Ruminococcus_sp_ERR1022393.RAST.CDS.5322

16. Purine-Nucleoside Phosphorylase, EC 2.4.2.-, 2.4.2.1
   hydrogenphosphate + N-Ribosylnicotinamide <=> proton + Nicotinamide + alpha-D-Ribose 1-phosphate  (cytosol)
   Genes: uncultured_Ruminococcus_sp_ERR1022393.RAST.CDS.1230 or uncultured_Ruminococcus_sp_ERR1022393.RAST.CDS.4547

17. nicotinamidase, EC 3.5.1.19
   Water + Nicotinamide => Nicotinate + Ammonium  (cytosol)
   Genes: uncultured_Ruminococcus_sp_ERR1022393.RAST.CDS.5761 or uncultured_Ruminococcus_sp_ERR1022393.RAST.CDS.1632

Genes: uncultured_Ruminococcus_sp_ERR1022393.RAST.CDS.1709, uncultured_Ruminococcus_sp_ERR1022393.RAST.CDS.5190, uncultured_Ruminococcus_sp_ERR1022393.RAST.CDS.5345, uncultured_Ruminococcus_sp_ERR1022393.RAST.CDS.2445, uncultured_Ruminococcus_sp_ERR1022393.RAST.CDS.3263, uncultured_Ruminococcus_sp_ERR1022393.RAST.CDS.1604, uncultured_Ruminococcus_sp_ERR1022393.RAST.CDS.3945, uncultured_Ruminococcus_sp_ERR1022393.RAST.CDS.5571, uncultured_Ruminococcus_sp_ERR1022393.RAST.CDS.5322, uncultured_Ruminococcus_sp_ERR1022393.RAST.CDS.5761, uncultured_Ruminococcus_sp_ERR1022393.RAST.CDS.1632, uncultured_Ruminococcus_sp_ERR1022393.RAST.CDS.5537, uncultured_Ruminococcus_sp_ERR1022393.RAST.CDS.1710, uncultured_Ruminococcus_sp_ERR1022393.RAST.CDS.1230, uncultured_Ruminococcus_sp_ERR1022393.RAST.CDS.4547, uncultured_Ruminococcus_sp_ERR1022393.RAST.CDS.2734, uncultured_Ruminococcus_sp_ERR1022393.RAST.CDS.4873

Subsystem: NAD metabolism